One subsystem of 1307428.4 (emmamglass/PATHGENN), a genome-scale metabolic model of Fusobacterium nucleatum subsp. nucleatum ChDC F316: 4 reactions and 4 genes.
The model file names no subsystems; reactions are grouped by the subsystem or pathway that their identifiers have in BiGG, VMH, KEGG or MetaCyc, so a group may be only a fragment of its pathway.
The model names genes by KEGG entries, such as fnu:FN0816. These are probably homologs, not this organism's own genes.

reaction | equation | compartment | EC | gene rule | PMID
(3R)-3-Hydroxybutanoyl-CoA hydro-lyase | (R)-3-Hydroxybutanoyl-CoA ⇌ Crotonyl-CoA + H2O | cytosol | 4.2.1.55 | fnu:FN0816 | -
(S)-2-Hydroxy-Acid Oxidase | Glycolate + O2 → Glyoxalate + H2O2 | cytosol | 1.1.3.15 | dai:Desaci_1796 or fnu:FN1536 | -
3-Oxalomalate Glyoxylate-Lyase (Oxaloacetate-Forming) | 3-Oxalomalate ⇌ Oxaloacetate + Glyoxalate | cytosol | 4.1.3.13 | - | -
Nad+ Oxidoreductase | NAD + Formate → NADH + CO2 | cytosol | 1.17.1.9, 1.2.1.2 | tos:Theos_1375 | -

Subsystem: Glyoxylate and dicarboxylate metabolism